One subsystem of AGORA2 Blautia torques ERR1022479, a genome-scale metabolic model of Blautia torques ERR1022479, version 2.01: 23 reactions and 29 genes.

1. (R)-2,3-Dihydroxy-3-methylpentanoate:NADP+ oxidoreductase, EC 1.1.1.86
   (R)-2,3-Dihydroxy-3-methylpentanoate + NADP+ <=> (R)-3-Hydroxy-3-methyl-2-oxopentanoate + H+ + NADPH  (cytosol)
   Genes: ERR1022479.contigs.RAST.CDS.1518 or ERR1022479.contigs.RAST.CDS.3071
   MetaNetX MNXR83171

2. (S)-2-Aceto-2-hydroxybutanoate isomerase, EC 1.1.1.86, 5.4.99.3
   (S)-2-Aceto-2-hydroxybutanoate <=> (R)-3-Hydroxy-3-methyl-2-oxopentanoate  (cytosol)
   Genes: ERR1022479.contigs.RAST.CDS.3071 or ERR1022479.contigs.RAST.CDS.1518
   MetaNetX MNXR76597

3. acyl-CoA dehydrogenase (Isobutiryl-CoA), EC 1.3.8.1
   2 isobutyryl-CoA(4-) + O2 => 2 2-Methylprop-2-enoyl-CoA + 2 H2O  (cytosol)
   Genes: ERR1022479.contigs.RAST.CDS.2307
   MetaNetX MNXR428

4. dihydroxy-acid dehydratase (2,3-dihydroxy-3-methylbutanoate), EC 4.2.1.9
   (R)-2,3-Dihydroxy-3-methylbutanoate => 3-methyl-2-oxobutanoate + H2O  (cytosol)
   Genes: ERR1022479.contigs.RAST.CDS.4835 or ERR1022479.contigs.RAST.CDS.2709
   MetaNetX MNXR68691

5. 3-methyl-2-oxobutanoate synthase, EC 2.3.3.13, 4.1.3.12
   3-Carboxy-3-hydroxy-4-methylpentanoate + CoA + H+ <=> 3-methyl-2-oxobutanoate + Acetyl-CoA + H2O  (cytosol)
   Genes: ERR1022479.contigs.RAST.CDS.2145 or ERR1022479.contigs.RAST.CDS.2049 or ERR1022479.contigs.RAST.CDS.1729 or ERR1022479.contigs.RAST.CDS.1969
   MetaNetX MNXR3135

6. Valine Transaminase, EC 2.6.1.42, 2.6.1.6
   2-Oxoglutarate + L-valine <=> 3-methyl-2-oxobutanoate + L-glutamate  (cytosol)
   Genes: ERR1022479.contigs.RAST.CDS.5678 or ERR1022479.contigs.RAST.CDS.5603
   KEGG R01214; MetaNetX MNXR96230

7. Isoleucine Transaminase, EC 2.6.1.42
   2-Oxoglutarate + L-isoleucine <=> 3-methyl-2-oxopentanoate + L-glutamate  (cytosol)
   Genes: ERR1022479.contigs.RAST.CDS.5603 or ERR1022479.contigs.RAST.CDS.5678
   Rhea 24804; KEGG R02199; MetaNetX MNXR96228

8. 2-oxoisovalerate dehydrogenase (acylating; 3-methyl-2-oxopentanoate), EC 1.2.1.25
   3-methyl-2-oxopentanoate + CoA + NAD+ => 2-methylbutanoyl-CoA(4-) + CO2 + NADH  (cytosol)
   MetaNetX MNXR79602

9. (S)-2-methylbutanoyl-CoA:oxygen 2,3-oxidoreductase, EC 1.3.8.1
   2 2-methylbutanoyl-CoA(4-) + O2 => 2 2-methylcrotonoyl-CoA(4-) + 2 H2O  (cytosol)
   Genes: ERR1022479.contigs.RAST.CDS.2307
   MetaNetX MNXR79601

10. Leucine Transaminase, EC 2.6.1.42, 2.6.1.6, 2.6.1.67
   2-Oxoglutarate + L-leucine <=> 4-methyl-2-oxopentanoate + L-glutamate  (cytosol)
   Genes: ERR1022479.contigs.RAST.CDS.5678 or ERR1022479.contigs.RAST.CDS.5603
   Rhea 18324; KEGG R01090; MetaNetX MNXR96229

11. 2-oxoisovalerate dehydrogenase (acylating; 4-methyl-2-oxopentaoate), EC 1.2.1.25
   4-methyl-2-oxopentanoate + CoA + NAD+ <=> CO2 + Isovaleryl-CoA + NADH  (cytosol)
   MetaNetX MNXR3955

12. Dihydroxy-acid dehydratase (2,3-dihydroxy-3-methylpentanoate), EC 4.2.1.9
   (R)-2,3-Dihydroxy-3-methylpentanoate => 3-methyl-2-oxopentanoate + H2O  (cytosol)
   Genes: ERR1022479.contigs.RAST.CDS.4835 or ERR1022479.contigs.RAST.CDS.2709
   MetaNetX MNXR79704

13. 3-isopropylmalate dehydrogenase (EC 1.1.1.85)
   3-Carboxy-2-hydroxy-4-methylpentanoate + NAD+ <=> 3-Carboxy-4-methyl-2-oxopentanoate + H+ + NADH  (cytosol)
   Genes: ERR1022479.contigs.RAST.CDS.2710 or ERR1022479.contigs.RAST.CDS.4836
   MetaNetX MNXR3132

14. 3-isopropylmalate dehydratase, EC 4.2.1.33
   3-Carboxy-2-hydroxy-4-methylpentanoate <=> 2-Isopropylmaleate + H2O  (cytosol)
   Genes: (ERR1022479.contigs.RAST.CDS.1871 or ERR1022479.contigs.RAST.CDS.1523 or ERR1022479.contigs.RAST.CDS.1873) or (ERR1022479.contigs.RAST.CDS.1522 or ERR1022479.contigs.RAST.CDS.1874 or ERR1022479.contigs.RAST.CDS.1872) or ((ERR1022479.contigs.RAST.CDS.1874 or ERR1022479.contigs.RAST.CDS.1522 or ERR1022479.contigs.RAST.CDS.1872) and (ERR1022479.contigs.RAST.CDS.1873 or ERR1022479.contigs.RAST.CDS.1523 or ERR1022479.contigs.RAST.CDS.1871))
   MetaNetX MNXR3134

15. 2-isopropylmalate hydratase, EC 4.2.1.33
   2-Isopropylmaleate + H2O <=> 3-Carboxy-3-hydroxy-4-methylpentanoate  (cytosol)
   Genes: (ERR1022479.contigs.RAST.CDS.1523 or ERR1022479.contigs.RAST.CDS.1873 or ERR1022479.contigs.RAST.CDS.1871) or (ERR1022479.contigs.RAST.CDS.1872 or ERR1022479.contigs.RAST.CDS.1874 or ERR1022479.contigs.RAST.CDS.1522) or ((ERR1022479.contigs.RAST.CDS.1871 or ERR1022479.contigs.RAST.CDS.1523 or ERR1022479.contigs.RAST.CDS.1873) and (ERR1022479.contigs.RAST.CDS.1872 or ERR1022479.contigs.RAST.CDS.1522 or ERR1022479.contigs.RAST.CDS.1874))
   MetaNetX MNXR3133

16. ketol-acid reductoisomerase (2,3-dihydroxy-3-methylbutanoate), EC 1.1.1.86
   (R)-2,3-Dihydroxy-3-methylbutanoate + NADP+ <=> (S)-2-Acetolactate + H+ + NADPH  (cytosol)
   Genes: ERR1022479.contigs.RAST.CDS.1518 or ERR1022479.contigs.RAST.CDS.3071
   MetaNetX MNXR69294

17. 2-Acetolactate pyruvate-lyase (carboxylating), EC 2.2.1.6
   (S)-2-Acetolactate + Thiamine diphosphate <=> Hydroxy ethyl Thiamin diphosphate + Pyruvate  (cytosol)
   Genes: (ERR1022479.contigs.RAST.CDS.1517 or ERR1022479.contigs.RAST.CDS.4411 or ERR1022479.contigs.RAST.CDS.3073 or ERR1022479.contigs.RAST.CDS.4497) and (ERR1022479.contigs.RAST.CDS.4410 or ERR1022479.contigs.RAST.CDS.4496 or ERR1022479.contigs.RAST.CDS.4834 or ERR1022479.contigs.RAST.CDS.2708)
   MetaNetX MNXR70454

18. (S)-2-Aceto-2-hydroxybutanoate pyruvate-lyase (carboxylating), EC 2.2.1.6
   2-Oxobutanoate + Hydroxy ethyl Thiamin diphosphate <=> (S)-2-Aceto-2-hydroxybutanoate + Thiamine diphosphate  (cytosol)
   Genes: (ERR1022479.contigs.RAST.CDS.4411 or ERR1022479.contigs.RAST.CDS.1517 or ERR1022479.contigs.RAST.CDS.4497 or ERR1022479.contigs.RAST.CDS.3073) and (ERR1022479.contigs.RAST.CDS.2708 or ERR1022479.contigs.RAST.CDS.4834 or ERR1022479.contigs.RAST.CDS.4496 or ERR1022479.contigs.RAST.CDS.4410)
   MetaNetX MNXR79679

19. pyruvatethiamin diphosphate acetaldehydetransferase, EC 2.2.1.6
   H+ + Pyruvate + Thiamine diphosphate => CO2 + Hydroxy ethyl Thiamin diphosphate  (cytosol)
   Genes: (ERR1022479.contigs.RAST.CDS.4411 or ERR1022479.contigs.RAST.CDS.1517 or ERR1022479.contigs.RAST.CDS.3073 or ERR1022479.contigs.RAST.CDS.4497) and (ERR1022479.contigs.RAST.CDS.4834 or ERR1022479.contigs.RAST.CDS.2708 or ERR1022479.contigs.RAST.CDS.4410 or ERR1022479.contigs.RAST.CDS.4496)
   MetaNetX MNXR73600

20. (S)-2-Acetolactate isomerase, EC 5.4.99.3, 1.1.1.86
   (S)-2-Acetolactate <=> 2-Oxo-3-hydroxyisovalerate  (cytosol)
   Genes: ERR1022479.contigs.RAST.CDS.3071 or ERR1022479.contigs.RAST.CDS.1518
   MetaNetX MNXR74397

21. ketol-acid reductoisomerase (2,3-dihydroxy-3-methylbutanoate), EC 1.1.1.86
   (R)-2,3-Dihydroxy-3-methylbutanoate + NADP+ <=> 2-Oxo-3-hydroxyisovalerate + H+ + NADPH  (cytosol)
   Genes: ERR1022479.contigs.RAST.CDS.3071 or ERR1022479.contigs.RAST.CDS.1518
   MetaNetX MNXR74267

22. 2-Methylacetyl-CoA thiolase, EC 2.3.1.16
   2-methylacetoacetyl-CoA(4-) + CoA => Acetyl-CoA + Propanoyl-CoA  (cytosol)
   Genes: ERR1022479.contigs.RAST.CDS.2305
   MetaNetX MNXR342

23. methylmalonate-semialdehyde dehydrogenase (propanol), EC 1.2.1.27
   CoA + NAD+ + Propanal => H+ + NADH + Propanoyl-CoA  (cytosol)
   Genes: ERR1022479.contigs.RAST.CDS.4251
   MetaNetX MNXR3606

Subsystem: Valine, leucine, and isoleucine metabolism